Glycolysis / Gluconeogenesis in Stomatobaculum longum ACC2
Subsystem of EMBL GEMs Stomatobaculum longum ACC2, a genome-scale metabolic model of Stomatobaculum longum ACC2. It holds 21 reactions and 24 genes.
The model file names no subsystems; reactions are grouped by the subsystem or pathway that their identifiers have in BiGG, VMH, KEGG or MetaCyc, so a group may be only a fragment of its pathway.

1. Alcohol dehydrogenase (ethanol, NADP), EC 1.1.1.1, 1.1.1.184, 1.1.1.2
   Ethanol + NADP+ ⇌ Acetaldehyde + H+ + NADPH  (cytosol)
   Genes: HMPREF9623_RS03985 [WP_009532610_1]

2. Enolase, EC 4.2.1.11
   D-Glycerate 2-phosphate ⇌ H2O + Phosphoenolpyruvate  (cytosol)
   Genes: eno [WP_083826809_1]

3. Pyruvate kinase, EC 2.7.1.40
   ADP + H+ + Phosphoenolpyruvate → ATP + Pyruvate  (cytosol)
   Genes: pyk [WP_009533653_1]

4. L-lactate dehydrogenase, EC 1.1.1.27
   L-Lactate + NAD+ ⇌ H+ + NADH + Pyruvate  (cytosol)
   Genes: HMPREF9623_RS04625 [WP_009532734_1]

5. Phosphoenolpyruvate synthase, EC 2.7.9.2
   ATP + H2O + Pyruvate → AMP + 2 H+ + Phosphoenolpyruvate + Phosphate  (cytosol)
   Genes: HMPREF9623_RS05120 [WP_009532834_1]

6. Glucose 6 phosphate isomerase, EC 5.3.1.9
   Beta D glucose 6 phosphate ⇌ D-Fructose 6-phosphate  (cytosol)

7. Phosphofructokinase, EC 2.7.1.11
   ATP + D-Fructose 6-phosphate → ADP + D-Fructose 1,6-bisphosphate + H+  (cytosol)
   Genes: pfkA [WP_009533509_1] or WP_009533852.1

8. Fructose-bisphosphate aldolase, EC 4.1.2.13
   D-Fructose 1,6-bisphosphate ⇌ Dihydroxyacetone phosphate + Glyceraldehyde 3-phosphate  (cytosol)
   Genes: fba [WP_009532831_1]

9. Triose-phosphate isomerase, EC 5.3.1.1
   Dihydroxyacetone phosphate ⇌ Glyceraldehyde 3-phosphate  (cytosol)
   Genes: tpiA [WP_009533069_1]

10. Glyceraldehyde-3-phosphate dehydrogenase, EC 1.2.1.59
   Glyceraldehyde 3-phosphate + NAD+ + Phosphate ⇌ 3-Phospho-D-glyceroyl phosphate + H+ + NADH  (cytosol)
   Genes: gap [WP_009533067_1]

11. Phosphoglycerate kinase, EC 2.7.2.3
   3-Phospho-D-glycerate + ATP ⇌ 3-Phospho-D-glyceroyl phosphate + ADP  (cytosol)
   Genes: HMPREF9623_RS06350 [WP_009533068_1]

12. Fructose-bisphosphatase, EC 3.1.3.11
   D-Fructose 1,6-bisphosphate + H2O → D-Fructose 6-phosphate + Phosphate  (cytosol)
   Genes: HMPREF9623_RS02675 [WP_009532359_1]

13. Glucose-6-phosphate isomerase, EC 5.3.1.9
   D-Glucose 6-phosphate ⇌ D-Fructose 6-phosphate  (cytosol)
   Genes: HMPREF9623_RS05520 [WP_009532916_1]

14. Phosphoglycerate mutase, EC 5.4.2.12
   D-Glycerate 2-phosphate ⇌ 3-Phospho-D-glycerate  (cytosol)
   Genes: HMPREF9623_RS02460 [WP_009532316_1] or HMPREF9623_RS07560 [WP_009533306_1] or WP_040799425.1

15. Glucose-6-phosphate phosphatase, EC 3.1.3.9
   D-Glucose 6-phosphate + H2O → D-Glucose + Phosphate  (cytosol)
   Genes: WP_040799272.1

16. Hexokinase (D-glucose:ATP), EC 2.7.1.2
   ATP + D-Glucose → ADP + D-Glucose 6-phosphate + H+  (cytosol)
   Genes: HMPREF9623_RS10530 [WP_009533846_1]

17. 1,4-alpha-glucan branching enzyme (glycogen -> bglycogen), EC 2.4.1.18
   Glycogen → Branching glycogen  (cytosol)
   Genes: glgB [WP_009533829_1]

18. Glycogen phosphorylase, EC 2.4.1.1
   Branching glycogen + Phosphate → D-Glucose 1-phosphate  (cytosol)
   Genes: HMPREF9623_RS10205 [WP_009533782_1] or WP_040799216.1

19. Glucose-1-phosphate adenylyltransferase, EC 2.7.7.27
   ATP + D-Glucose 1-phosphate + H+ → ADPglucose + Diphosphate  (cytosol)
   Genes: glgD [WP_009532942_1] or HMPREF9623_RS05665 [WP_009532943_1]

20. Glycogen synthase (ADPGlc), EC 2.4.1.21
   ADPglucose → ADP + Glycogen + H+  (cytosol)
   Genes: glgA [WP_009532387_1]

21. Glycogen phosphorylase
   Glycogen + Phosphate → D-Glucose 1-phosphate  (cytosol)
   Genes: HMPREF9623_RS10205 [WP_009533782_1] or glgB [WP_009533829_1] or WP_040799216.1

Genes: HMPREF9623_RS03985, eno, fba, HMPREF9623_RS02675, WP_040799272.1, gap, glgB, HMPREF9623_RS10205, WP_040799216.1, glgA, glgD, HMPREF9623_RS05665, HMPREF9623_RS10530, HMPREF9623_RS04625, pfkA, WP_009533852.1, HMPREF9623_RS05520, HMPREF9623_RS06350, HMPREF9623_RS02460, HMPREF9623_RS07560, WP_040799425.1, HMPREF9623_RS05120, pyk, tpiA